siroheme biosynthesis in an organism or community that the file does not name
Subsystem of GCA_013393365.1 (dienerlab/2026_strain_course), a genome-scale metabolic model of an organism or community that the file does not name. It holds 3 reactions and 1 gene.

reaction | equation | compartment | EC | gene rule | PMID
rxn02287_c0: S-Adenosyl-L-methionine:uroporphyrin-III C-methyltransferase | 2 S-Adenosyl-L-methionine + UroporphyrinogenIII ⇌ H+ + 2 S-Adenosyl-homocysteine + Precorrin 2 | cytosol | 2.1.1.107 | AP022321_1_1378 | -
rxn05005_c0: S-adenosyl-L-methionine:uroporphyrinogen-III C-methyltransferase | S-Adenosyl-L-methionine + UroporphyrinogenIII ⇌ H+ + S-Adenosyl-homocysteine + Precorrin 1 | cytosol | 2.1.1.107 | AP022321_1_1378 | -
rxn05006_c0: S-adenosyl-L-methionine:precorrin-1 C-methyltransferase | S-Adenosyl-L-methionine + Precorrin 1 ⇌ S-Adenosyl-homocysteine + Precorrin 2 | cytosol | 2.1.1.107 | AP022321_1_1378 | -